Methylglyoxal Metabolism in an organism or community that the file does not name
Subsystem of bin_4_operams (gzampieri/coco_paper), a genome-scale metabolic model of an organism or community that the file does not name. It holds 4 reactions and 2 genes.
The model file names no subsystems; reactions are grouped by the subsystem or pathway that their identifiers have in BiGG, VMH, KEGG or MetaCyc, so a group may be only a fragment of its pathway.

1. Hydroxyacylglutathione hydrolase, EC 3.1.2.6
   H2O + (R)-S-Lactoylglutathione => Reduced glutathione + H+ + D-Lactate  (cytosol)
   Genes: bin_4_operams__17_7

2. Lacaldehyde reductase (R-propane-1,2-diol forming), EC 1.1.1.77
   H+ + D-Lactaldehyde + Nicotinamide adenine dinucleotide - reduced <=> (R)-Propane-1,2-diol + Nicotinamide adenine dinucleotide  (cytosol)

3. Methylglyoxal synthase, EC 4.2.3.3
   Dihydroxyacetone phosphate => Methylglyoxal + Phosphate  (cytosol)
   Genes: none (spontaneous)

4. Aldose reductase (methylglyoxal), EC 1.1.1.-
   H+ + Methylglyoxal + Nicotinamide adenine dinucleotide phosphate - reduced => Acetol + Nicotinamide adenine dinucleotide phosphate  (cytosol)
   Genes: bin_4_operams__18_7